Amino Acid Metabolism in an organism or community that the file does not name
Subsystem of SRR9222488.asm1 (Gibbons-Lab/2021_microbiome_course_data), a genome-scale metabolic model of an organism or community that the file does not name. It holds 36 reactions and 17 genes.
The model file names no subsystems; reactions are grouped by the subsystem or pathway that their identifiers have in BiGG, VMH, KEGG or MetaCyc, so a group may be only a fragment of its pathway.

1. 2 methylbutanal dehydrogenase acid forming (2MBALDH)
   2 methylbutyraldehyde + H2O + NAD+ ⇌ 2 methyl butanoic acid + 2 H+ + NADH  (cytosol)

2. O3-Acetyl-L-serine acetate-lyase (adding hydrogen sulfide) (ACSERHS)
   O-Acetyl-L-serine + Reduced thioredoxin + Thiosulfate → Acetate + L-Cysteine + Sulfite + Oxidized thioredoxin + H+  (cytosol)
   Genes: k79_104_43

3. Aspartate transaminase (ASPTA4)
   2-Oxoglutarate + L-Cysteine → L-Glutamate + Mercaptopyruvate  (cytosol)
   Genes: k79_77_50

4. Acetyldiaminopimelate transaminase (ADPTA)
   2-Oxoglutarate + N6 Acetyl LL 2 6 diaminoheptanedioate + H+ ⇌ N Acetyl L 2 amino 6 oxopimelate + L-Glutamate  (cytosol)

5. Aminopeptidase (AMPEP5)
   Ala L glu L + H2O ⇌ L-Alanine + L-Glutamate  (cytosol)
   Genes: k79_70_37

6. Aminopeptidase (AMPEP13)
   Ala L asp L + H2O ⇌ L-Alanine + L-Aspartate  (cytosol)
   Genes: k79_70_37

7. Aminopeptidase (AMPEP14)
   H2O + H+ + Met L ala L C8H16N2O3S ⇌ L-Alanine + L-Methionine  (cytosol)
   Genes: k79_70_37

8. Aminopeptidase (AMPEP10)
   Gly asp L + H2O ⇌ L-Aspartate + Glycine  (cytosol)
   Genes: k79_70_37

9. L-Aspartate 2-oxoglutarate aminotransferase (LASP2OA)
   L-Arogenate + Oxaloacetate ⇌ L-Aspartate + Prephenate + H+  (cytosol)
   Genes: k79_50_60

10. Argininosuccinate synthase, reversible (ARGSS2)
   L-Aspartate + ATP + L-Citrulline → AMP + N(omega)-(L-Arginino)succinate + Diphosphate + H+  (cytosol)

11. Aminopeptidase (AMPEP1)
   Gly asn L + H2O ⇌ L-Asparagine + Glycine  (cytosol)
   Genes: k79_70_37

12. Aminopeptidase (AMPEP8)
   Gly glu L + H2O ⇌ L-Glutamate + Glycine  (cytosol)
   Genes: k79_70_37

13. Ornithine transacetylase (ORNTAC), EC 2.3.1.35
   N2-Acetyl-L-ornithine + L-Glutamate ⇌ N-Acetyl-L-glutamate + Ornithine  (cytosol)

14. Ornithine carbamoyltransferase (OCBT_2)
   Carbamoyl phosphate + Ornithine ⇌ L-Citrulline + H+ + Phosphate  (cytosol)

15. Aminopeptidase (AMPEP11)
   Gly pro L C7H12N2O3 + H2O → Glycine + H+ + L-Proline  (cytosol)
   Genes: k79_70_37

16. Aminopeptidase (AMPEP15)
   H2O + Proline-histidine-glutamine tripeptide → L-Glutamate + L-Histidine + L-Proline  (cytosol)
   Genes: k79_70_37

17. Aminopeptidase (AMPEP18)
   H2O + Serine-glutamine-glycine tripeptide → L-Glutamate + Glycine + L-Serine  (cytosol)
   Genes: k79_70_37

18. Aspartate-semialdehyde dehydrogenase (ASAD_1)
   4-Phospho-L-aspartate + NADPH + H+ ⇌ L-Aspartate 4-semialdehyde + NADP+ + Phosphate  (cytosol)
   Genes: k79_50_97

19. Carbamoyl-phosphate synthase (glutamine-hydrolysing) (CBPS_1)
   2 ATP + L-Glutamine + H2O + Bicarbonate → 2 ADP + Carbamoyl phosphate + L-Glutamate + 2 H+ + Phosphate  (cytosol)
   Genes: k79_22_27 and k79_22_28

20. 3-deoxy-D-arabino-heptulosonate 7-phosphate synthetase (DDPA_1)
   D-Erythrose 4-phosphate + H2O + Phosphoenolpyruvate → 2-Dehydro-3-deoxy-D-arabino-heptonate 7-phosphate + Phosphate  (cytosol)
   Genes: k79_103_44

21. 3-dehydroquinate synthase (DHQS_2)
   2-Dehydro-3-deoxy-D-arabino-heptonate 7-phosphate → 3-Dehydroquinate + Phosphate  (cytosol)
   Genes: k79_103_95

22. Histidinol-phosphatase (HISTP_1)
   H2O + L-Histidinol phosphate → L-Histidinol + Phosphate  (cytosol)
   Genes: k79_70_2

23. Pyridoxal-5-phosphate synthase (PLPS)
   Glyceraldehyde 3-phosphate + L-Glutamine + Alpha-D-Ribose 5-phosphate → L-Glutamate + 3 H2O + H+ + Phosphate + Pyridoxal 5'-phosphate  (cytosol)
   Genes: k79_108_52 and k79_108_53

24. Pyridoxal-5-phosphate synthase (PLPS_1)
   Glyceraldehyde 3-phosphate + L-Glutamine + D-Ribulose 5-phosphate → L-Glutamate + 3 H2O + H+ + Phosphate + Pyridoxal 5'-phosphate  (cytosol)
   Genes: k79_108_52 and k79_108_53

25. 2 oxobutanoyl coa phosphotransacetylation (PTAILE)
   2-Methylbutanoyl-CoA + Phosphate → 2 methylbutanoyl p + CoA  (cytosol)
   Genes: k79_74_28

26. 2 methylbutanoyl p acyl kinase (ACKILE)
   2 methylbutanoyl p + ADP → 2 methyl butanoic acid + ATP  (cytosol)
   Genes: k79_66_87

27. Isovaleryl coa phosphotransacetylation (PTALEU)
   Isovaleryl-CoA + Phosphate → CoA + Isovaleryl phosphate  (cytosol)
   Genes: k79_74_28

28. Isovaleryl p acyl kinase (ACKLEU)
   ADP + Isovaleryl phosphate → 3 methylbutanoic acid + ATP  (cytosol)
   Genes: k79_66_87

29. Isobutyryl phosphotransacetylase (PTAVAL)
   Isobutyryl-CoA + Phosphate → CoA + Isobutyryl phosphate  (cytosol)
   Genes: k79_74_28

30. Isobutyryl p acyl kinase (ACKVAL)
   ADP + Isobutyryl phosphate → 2 methylpropanoic acid + ATP  (cytosol)
   Genes: k79_66_87

31. 2 methylpropanoic acid transport H symport (2MPAt6)
   2 methylpropanoic acid [cytosol] + H+ [cytosol] ⇌ 2 methylpropanoic acid [extracellular space] + H+ [extracellular space]

32. Shikimate kinase (SHKK_1)
   ATP + Shikimate → ADP + Shikimate 5-phosphate + H+  (cytosol)
   Genes: k79_16_33

33. 3-phosphoshikimate 1-carboxyvinyltransferase (PSCVT_1)
   Phosphoenolpyruvate + Shikimate 5-phosphate ⇌ 5-O-(1-Carboxyvinyl)-3-phosphoshikimate + Phosphate  (cytosol)
   Genes: k79_103_94

34. Chorismate synthase (CHORS_1)
   5-O-(1-Carboxyvinyl)-3-phosphoshikimate → Chorismate + Phosphate  (cytosol)
   Genes: k79_103_96

35. Phenylpyruvate oxidation chemical (PHPYROX)
   O2 + Phenylpyruvate → Benzaldehyde + H+ + Oxalate  (cytosol)

36. Phosphoserine:homoserine phosphotransferase (STPT1)
   L-Homoserine + O-Phospho-L-serine → O-Phospho-L-homoserine + L-Serine  (cytosol)

Genes: k79_66_87, k79_104_43, k79_70_37, k79_50_97, k79_77_50, k79_22_27, k79_22_28, k79_103_96, k79_103_44, k79_103_95, k79_70_2, k79_50_60, k79_108_52, k79_108_53, k79_103_94, k79_74_28, k79_16_33